AGORA2 Streptococcus agalactiae FSL S3 603: Glycine, serine, alanine, and threonine metabolism
Organism: Streptococcus agalactiae FSL S3 603
17 reactions and 24 genes.

reaction | equation | compartment | EC | gene rule | PMID
O3-Acetyl-L-serine acetate-lyase (adding 3,4-dihydroxypyridin-1-yl) | 3,4-Dihydroxypyridine + O-Acetyl-L-serine <-> 3-(3,4-Dihydroxypyridin-1-yl)-L-alanine + Acetate + 2 H+ | cytosol | - | SAG0030_RS117005 or WP_000262517.1 | -
aspartate kinase, irreversible | L-aspartate + ATP -> 4-Phospho-L-aspartate + ADP | cytosol | - | SAG0030_RS116075 | -
aspartate-semialdehyde dehydrogenase | L-Aspartate 4-semialdehyde + NADP+ + phosphate <-> 4-Phospho-L-aspartate + H+ + NADPH | cytosol | 1.2.1.11 | (SAG0030_RS120505 or WP_000542446.1) or (SAG0030_RS120505 or WP_000542446.1) | -
choline dehydrogenase | Choline + NAD+ -> betaine aldehyde + H+ + NADH | cytosol | 1.1.1.-, 1.1.1.1 | WP_001200715.1 or SAG0030_RS117405 or SAG0030_RS117400 | -
glycine cleavage complex | S-Aminomethyldihydrolipoylprotein + 5,6,7,8-Tetrahydrofolate -> Dihydrolipolprotein + 5,10-Methylenetetrahydrofolate + Ammonium | cytosol | 2.1.2.10 | SAG0030_RS117275 or WP_000717515.1 | -
Glycine Hydroxymethyltransferase, Reversible | L-serine + 5,6,7,8-Tetrahydrofolate <-> Glycine + H2O + 5,10-Methylenetetrahydrofolate | cytosol | 2.1.2.1 | WP_000575546.1 or SAG0030_RS115790 | -
Threonine Aldolase | L-threonine <-> Acetaldehyde + Glycine | cytosol | 4.1.2.5 | SAG0030_RS119275 | -
glycerate dehydrogenase | H+ + 3-hydroxypyruvate + NADH <-> D-glycerate + NAD+ | cytosol | 1.1.1.29 | SAG0030_RS116435 or SAG0030_RS116435 or SAG0030_RS116435 | -
Glycerate dehydrogenase (NADP) | H+ + 3-hydroxypyruvate + NADPH <-> D-glycerate + NADP+ | cytosol | 1.1.1.79, 1.1.1.81 | SAG0030_RS116435 or SAG0030_RS116435 | -
homoserine dehydrogenase (NADH) | L-homoserine + NAD+ <-> L-Aspartate 4-semialdehyde + H+ + NADH | cytosol | 1.1.1.3 | (WP_000152823.1 or SAG0030_RS116820) or (SAG0030_RS116820 or WP_000152823.1) | -
homoserine dehydrogenase (NADPH) | L-homoserine + NADP+ <-> L-Aspartate 4-semialdehyde + H+ + NADPH | cytosol | 1.1.1.3 | (WP_000152823.1 or SAG0030_RS116820) or (SAG0030_RS116820 or WP_000152823.1) | -
homoserine kinase | ATP + L-homoserine -> ADP + H+ + O-phosphonato-L-homoserine(2-) | cytosol | 2.7.1.39 | SAG0030_RS116815 or WP_001220331.1 | -
Threonine Synthase | H2O + O-phosphonato-L-homoserine(2-) -> phosphate + L-threonine | cytosol | 4.2.3.1 | SAG0030_RS117410 or WP_001029131.1 | -
L-Threonine Deaminase | L-threonine -> 2-Oxobutanoate + Ammonium | cytosol | 4.3.1.19 | - | -
3-Phospho-D-glycerateNAD+ 2-oxidoreductase | 3-Phospho-D-glycerate + NAD+ <-> 3-phosphonatooxypyruvate(3-) + H+ + NADH | cytosol | 1.1.1.95 | WP_000232157.1 or SAG0030_RS122530 | -
Phosphoserine Transaminase | 3-phosphonatooxypyruvate(3-) + L-glutamate -> 2-Oxoglutarate + O-Phospho-L-serine | cytosol | 2.6.1.52 | SAG0030_RS122520 | -
Phosphoserine Phosphatase (L-Serine) | H2O + O-Phospho-L-serine -> phosphate + L-serine | cytosol | 3.1.3.3 | SAG0030_RS113280 | -

Genes: SAG0030_RS117005, WP_000262517.1, SAG0030_RS120505, WP_000542446.1, SAG0030_RS116075, WP_001200715.1, SAG0030_RS117405, SAG0030_RS117400, SAG0030_RS117275, WP_000717515.1, WP_000575546.1, SAG0030_RS115790, SAG0030_RS116435, WP_000152823.1, SAG0030_RS116820, SAG0030_RS116815, WP_001220331.1, WP_000232157.1, SAG0030_RS122530, SAG0030_RS122520, SAG0030_RS113280, SAG0030_RS119275, SAG0030_RS117410, WP_001029131.1